One subsystem of AGORA2 Escherichia coli HS, a genome-scale metabolic model of Escherichia coli HS, version 2.01: 1166 reactions (part 1 of 6).

- 1,5-Diaminopentane [extracellular space] ⇌ 1,5-Diaminopentane [periplasm]. 1,5-Diaminopentane diffusion extracellular to periplasm, no gene assigned.
- 1,5-Diaminopentane [cytosol] + proton [periplasm] + L-lysine [periplasm] ⇌ 1,5-Diaminopentane [periplasm] + proton [cytosol] + L-lysine [cytosol]. Lysine/Cadaverine antiporter, periplasmatic, no gene assigned.
- proton [periplasm] + L-lysine [periplasm] ⇌ proton [cytosol] + L-lysine [cytosol]. L-lysine reversible transport via proton symport, periplasmatic, no gene assigned.
- proton [periplasm] + L-lysine [cytosol] → proton [cytosol] + L-lysine [periplasm]. L-lysine transport out via proton antiport (cytoplasm to extracellular), periplasmatic, no gene assigned.
- L-lysine [extracellular space] ⇌ L-lysine [periplasm]. L-lysine diffusion extracellular to periplasm, no gene assigned.
- 1,5-Diaminopentane [cytosol] → 1,5-Diaminopentane [periplasm]. 1,5-Diaminopentane (cadaverine) export, periplasmatic, no gene assigned.
- 1-hydroxy S-ibuprofen-glucuronide [extracellular space] ⇌ 1-hydroxy S-ibuprofen-glucuronide [periplasm]. 1-hydroxy S-ibuprofen-glucuronide diffusion extracellular to periplasm, no gene assigned.
- 1-hydroxy S-ibuprofen-glucuronide [periplasm] + proton [periplasm] → 1-hydroxy S-ibuprofen-glucuronide [cytosol] + proton [cytosol]. Glucuronate transport in via proton symport (in),1-hydroxy S-ibuprofen-glucuronide, periplasmatic, no gene assigned.
- 1-hydroxy S-ibuprofen [cytosol] → 1-hydroxy S-ibuprofen [periplasm]. beta-glucuronidase reaction product export,1-hydroxy S-ibuprofen, periplasmatic, no gene assigned.
- 1-hydroxy S-ibuprofen [extracellular space] ⇌ 1-hydroxy S-ibuprofen [periplasm]. 1-hydroxy S-ibuprofen diffusion extracellular to periplasm, no gene assigned.
- 1-OH-midazolam-glucuronide [extracellular space] ⇌ 1-OH-midazolam-glucuronide [periplasm]. 1-OH-midazolam-glucuronide diffusion extracellular to periplasm, no gene assigned.
- 1-OH-midazolam-glucuronide [periplasm] + proton [periplasm] → 1-OH-midazolam-glucuronide [cytosol] + proton [cytosol]. Glucuronate transport in via proton symport 1-OH-midazolam-glucuronide, periplasmatic, no gene assigned.
- 1-OH-midazolam [cytosol] → 1-OH-midazolam [periplasm]. beta-glucuronidase reaction product export 1-OH-midazolam, periplasmatic, no gene assigned.
- 1-OH-midazolam [extracellular space] ⇌ 1-OH-midazolam [periplasm]. 1-OH-midazolam diffusion extracellular to periplasm, no gene assigned.
- 2-Dehydro-3-deoxy-D-gluconate [extracellular space] ⇌ 2-Dehydro-3-deoxy-D-gluconate [periplasm]. 2-Dehydro-3-deoxy-D-gluconate diffusion extracellular to periplasm, no gene assigned.
- 2-Dehydro-3-deoxy-D-gluconate [periplasm] + proton [periplasm] ⇌ 2-Dehydro-3-deoxy-D-gluconate [cytosol] + proton [cytosol]. 2-dehydro-3-deoxy-D-gluconate transport via proton symport, reversible, periplasmatic, no gene assigned.
- 2-Demethylmenaquinone 8 [extracellular space] ⇌ 2-Demethylmenaquinone 8 [periplasm]. 2-Demethylmenaquinone 8 diffusion extracellular to periplasm, no gene assigned.
- 2-Demethylmenaquinone 8 [periplasm] + ATP [cytosol] + Water [cytosol] → 2-Demethylmenaquinone 8 [cytosol] + ADP [cytosol] + proton [cytosol] + hydrogenphosphate [cytosol]. 2-Demethylmenaquinone 8 uptake via ABC transporter, periplasmatic, no gene assigned.
- 2-hydroxy-atorvastatin-acyl-glucuronide [extracellular space] ⇌ 2-hydroxy-atorvastatin-acyl-glucuronide [periplasm]. 2-hydroxy-atorvastatin-acyl-glucuronide diffusion extracellular to periplasm, no gene assigned.
- 2-hydroxy-atorvastatin-acyl-glucuronide [periplasm] + proton [periplasm] → 2-hydroxy-atorvastatin-acyl-glucuronide [cytosol] + proton [cytosol]. Glucuronate transport in via proton symport 2-hydroxy-atorvastatin-acyl-glucuronide, periplasmatic, no gene assigned.
- 2-hydroxy-atorvastatin-acid / ortho-hydroxy-atorvastatin acid [cytosol] → 2-hydroxy-atorvastatin-acid / ortho-hydroxy-atorvastatin acid [periplasm]. beta-glucuronidase reaction product export 2-hydroxy-atorvastatin-acid / ortho-hydroxy-atorvastatin acid, periplasmatic, no gene assigned.
- 2-hydroxy-atorvastatin-acid / ortho-hydroxy-atorvastatin acid [extracellular space] ⇌ 2-hydroxy-atorvastatin-acid / ortho-hydroxy-atorvastatin acid [periplasm]. 2-hydroxy-atorvastatin-acid / ortho-hydroxy-atorvastatin acid diffusion extracellular to periplasm, no gene assigned.
- 2-hydroxy-atorvastatin-lactone-glucuronide [extracellular space] ⇌ 2-hydroxy-atorvastatin-lactone-glucuronide [periplasm]. 2-hydroxy-atorvastatin-lactone-glucuronide diffusion extracellular to periplasm, no gene assigned.
- 2-hydroxy-atorvastatin-lactone-glucuronide [periplasm] + proton [periplasm] → 2-hydroxy-atorvastatin-lactone-glucuronide [cytosol] + proton [cytosol]. Glucuronate transport in via proton symport 2-hydroxy-atorvastatin-lactone-glucuronide, periplasmatic, no gene assigned.
- 2-hydroxy-atorvastatin-lactone / ortho-hydroxy-atorvastatin lactone [cytosol] → 2-hydroxy-atorvastatin-lactone / ortho-hydroxy-atorvastatin lactone [periplasm]. beta-glucuronidase reaction product export 2-hydroxy-atorvastatin-lactone / ortho-hydroxy-atorvastatin lactone, periplasmatic, no gene assigned.
- 2-hydroxy-atorvastatin-lactone / ortho-hydroxy-atorvastatin lactone [extracellular space] ⇌ 2-hydroxy-atorvastatin-lactone / ortho-hydroxy-atorvastatin lactone [periplasm]. 2-hydroxy-atorvastatin-lactone / ortho-hydroxy-atorvastatin lactone diffusion extracellular to periplasm, no gene assigned.
- 2-hydroxy S-ibuprofen-glucuronide [extracellular space] ⇌ 2-hydroxy S-ibuprofen-glucuronide [periplasm]. 2-hydroxy S-ibuprofen-glucuronide diffusion extracellular to periplasm, no gene assigned.
- 2-hydroxy S-ibuprofen-glucuronide [periplasm] + proton [periplasm] → 2-hydroxy S-ibuprofen-glucuronide [cytosol] + proton [cytosol]. Glucuronate transport in via proton symport (in),2-hydroxy S-ibuprofen-glucuronide, periplasmatic, no gene assigned.
- 2-hydroxy-S-ibuprofen [cytosol] → 2-hydroxy-S-ibuprofen [periplasm]. beta-glucuronidase reaction product export,2-hydroxy-S-ibuprofen, periplasmatic, no gene assigned.
- 2-hydroxy-S-ibuprofen [extracellular space] ⇌ 2-hydroxy-S-ibuprofen [periplasm]. 2-hydroxy-S-ibuprofen diffusion extracellular to periplasm, no gene assigned.
- 2-Hydroxyphenylacetate [extracellular space] ⇌ 2-Hydroxyphenylacetate [periplasm]. 2-Hydroxyphenylacetate diffusion extracellular to periplasm, no gene assigned.
- 2-Hydroxyphenylacetate [periplasm] + proton [periplasm] ⇌ 2-Hydroxyphenylacetate [cytosol] + proton [cytosol]. 2-Hydroxyphenylacetate transport in via proton symport reversible, periplasmatic, no gene assigned.
- 2-Oxobutanoate [extracellular space] ⇌ 2-Oxobutanoate [periplasm]. 2-Oxobutanoate diffusion extracellular to periplasm, no gene assigned.
- 2-Oxobutanoate [periplasm] + proton [periplasm] ⇌ 2-Oxobutanoate [cytosol] + proton [cytosol]. 2-Oxobutanoate transport via proton symport, reversible, periplasmatic, no gene assigned.
- 2-Hydroxy Carbamazepine Glucuronide [extracellular space] ⇌ 2-Hydroxy Carbamazepine Glucuronide [periplasm]. 2-Hydroxy Carbamazepine Glucuronide diffusion extracellular to periplasm, no gene assigned.
- 2-Hydroxy Carbamazepine Glucuronide [periplasm] + proton [periplasm] → 2-Hydroxy Carbamazepine Glucuronide [cytosol] + proton [cytosol]. Glucuronate transport in via proton symport 2-Hydroxy Carbamazepine Glucuronide, periplasmatic, no gene assigned.
- 2-Hydroxycarbamazepine [cytosol] → 2-Hydroxycarbamazepine [periplasm]. beta-glucuronidase reaction product export 2-Hydroxycarbamazepine, periplasmatic, no gene assigned.
- 2-Hydroxycarbamazepine [extracellular space] ⇌ 2-Hydroxycarbamazepine [periplasm]. 2-Hydroxycarbamazepine diffusion extracellular to periplasm, no gene assigned.
- 2-Hydroxymetronidazole Glucuronide [extracellular space] ⇌ 2-Hydroxymetronidazole Glucuronide [periplasm]. 2-Hydroxymetronidazole Glucuronide diffusion extracellular to periplasm, no gene assigned.
- 2-Hydroxymetronidazole Glucuronide [periplasm] + proton [periplasm] → 2-Hydroxymetronidazole Glucuronide [cytosol] + proton [cytosol]. Glucuronate transport in via proton symport 2-Hydroxymetronidazole Glucuronide, periplasmatic, no gene assigned.
- 2-Hydroxymetronidazole [cytosol] → 2-Hydroxymetronidazole [periplasm]. beta-glucuronidase reaction product export 2-Hydroxymetronidazole, periplasmatic, no gene assigned.
- 2-Hydroxymetronidazole [extracellular space] ⇌ 2-Hydroxymetronidazole [periplasm]. 2-Hydroxymetronidazole diffusion extracellular to periplasm, no gene assigned.
- (3,4-dihydroxyphenyl)acetate [extracellular space] ⇌ (3,4-dihydroxyphenyl)acetate [periplasm]. (3,4-dihydroxyphenyl)acetate diffusion extracellular to periplasm, no gene assigned.
- (3,4-dihydroxyphenyl)acetate [periplasm] + proton [periplasm] ⇌ (3,4-dihydroxyphenyl)acetate [cytosol] + proton [cytosol]. (3,4-dihydroxyphenyl)acetate transport in via proton symport reversible, periplasmatic, no gene assigned.
- L-dopa [extracellular space] ⇌ L-dopa [periplasm]. L-dopa diffusion extracellular to periplasm, no gene assigned.
- L-dopa [periplasm] + Dopamine [cytosol] ⇌ L-dopa [cytosol] + Dopamine [periplasm]. L-Dopa/Dopamine antiport, periplasmatic, no gene assigned.
- Dopamine [extracellular space] ⇌ Dopamine [periplasm]. Dopamine diffusion extracellular to periplasm, no gene assigned.
- 3-hydroxy S-ibuprofen-glucuronide [extracellular space] ⇌ 3-hydroxy S-ibuprofen-glucuronide [periplasm]. 3-hydroxy S-ibuprofen-glucuronide diffusion extracellular to periplasm, no gene assigned.
- 3-hydroxy S-ibuprofen-glucuronide [periplasm] + proton [periplasm] → 3-hydroxy S-ibuprofen-glucuronide [cytosol] + proton [cytosol]. Glucuronate transport in via proton symport (in),3-hydroxy S-ibuprofen-glucuronide, periplasmatic, no gene assigned.
- 3-hydroxy S-ibuprofen [cytosol] → 3-hydroxy S-ibuprofen [periplasm]. beta-glucuronidase reaction product export,3-hydroxy S-ibuprofen, periplasmatic, no gene assigned.
- 3-hydroxy S-ibuprofen [extracellular space] ⇌ 3-hydroxy S-ibuprofen [periplasm]. 3-hydroxy S-ibuprofen diffusion extracellular to periplasm, no gene assigned.
- 3-Hydroxyphenylacetate [extracellular space] ⇌ 3-Hydroxyphenylacetate [periplasm]. 3-Hydroxyphenylacetate diffusion extracellular to periplasm, no gene assigned.
- 3-Hydroxyphenylacetate [periplasm] + proton [periplasm] ⇌ 3-Hydroxyphenylacetate [cytosol] + proton [cytosol]. 3-Hydroxyphenylacetate transport in via proton symport reversible, periplasmatic, no gene assigned.
- 3-methoxy-acetaminophen [cytosol] → 3-methoxy-acetaminophen [periplasm]. beta-glucuronidase reaction product export 3-methoxy-acetaminophen, periplasmatic, no gene assigned.
- 3-methoxy-acetaminophen [extracellular space] ⇌ 3-methoxy-acetaminophen [periplasm]. 3-methoxy-acetaminophen diffusion extracellular to periplasm, no gene assigned.
- 3-Hydroxy Carbamazepine Glucuronide [extracellular space] ⇌ 3-Hydroxy Carbamazepine Glucuronide [periplasm]. 3-Hydroxy Carbamazepine Glucuronide diffusion extracellular to periplasm, no gene assigned.
- 3-Hydroxy Carbamazepine Glucuronide [periplasm] + proton [periplasm] → 3-Hydroxy Carbamazepine Glucuronide [cytosol] + proton [cytosol]. Glucuronate transport in via proton symport 3-Hydroxy Carbamazepine Glucuronide, periplasmatic, no gene assigned.
- 3-Hydroxycarbamazepine [cytosol] → 3-Hydroxycarbamazepine [periplasm]. beta-glucuronidase reaction product export 3-Hydroxycarbamazepine, periplasmatic, no gene assigned.
- 3-Hydroxycarbamazepine [extracellular space] ⇌ 3-Hydroxycarbamazepine [periplasm]. 3-Hydroxycarbamazepine diffusion extracellular to periplasm, no gene assigned.
- 3-Hydroxydesloratadine Glucuronide [extracellular space] ⇌ 3-Hydroxydesloratadine Glucuronide [periplasm]. 3-Hydroxydesloratadine Glucuronide diffusion extracellular to periplasm, no gene assigned.
- 3-Hydroxydesloratadine Glucuronide [periplasm] + proton [periplasm] → 3-Hydroxydesloratadine Glucuronide [cytosol] + proton [cytosol]. Glucuronate transport in via proton symport 3-Hydroxydesloratadine Glucuronide, periplasmatic, no gene assigned.
- 3-Hydroxydesloratadine [cytosol] → 3-Hydroxydesloratadine [periplasm]. beta-glucuronidase reaction product export 3-Hydroxydesloratadine, periplasmatic, no gene assigned.
- 3-Hydroxydesloratadine [extracellular space] ⇌ 3-Hydroxydesloratadine [periplasm]. 3-Hydroxydesloratadine diffusion extracellular to periplasm, no gene assigned.
- 3-Hydroxy N-Desethylamiodarone Glucuronide (3-Hydroxy_MDEA_Glc) (M15) [extracellular space] ⇌ 3-Hydroxy N-Desethylamiodarone Glucuronide (3-Hydroxy_MDEA_Glc) (M15) [periplasm]. 3-Hydroxy N-Desethylamiodarone Glucuronide (3-Hydroxy_MDEA_Glc) (M15) diffusion extracellular to periplasm, no gene assigned.
- 3-Hydroxy N-Desethylamiodarone Glucuronide (3-Hydroxy_MDEA_Glc) (M15) [periplasm] + proton [periplasm] → 3-Hydroxy N-Desethylamiodarone Glucuronide (3-Hydroxy_MDEA_Glc) (M15) [cytosol] + proton [cytosol]. Glucuronate transport in via proton symport 3-Hydroxy N-Desethylamiodarone Glucuronide (3-Hydroxy_MDEA_Glc) (M15), periplasmatic, no gene assigned.
- 3-Hydroxy N-Desethylamiodarone (3-Hydroxy_MDEA) (M8) [cytosol] → 3-Hydroxy N-Desethylamiodarone (3-Hydroxy_MDEA) (M8) [periplasm]. beta-glucuronidase reaction product export 3-Hydroxy N-Desethylamiodarone (3-Hydroxy_MDEA) (M8), periplasmatic, no gene assigned.
- 3-Hydroxy N-Desethylamiodarone (3-Hydroxy_MDEA) (M8) [extracellular space] ⇌ 3-Hydroxy N-Desethylamiodarone (3-Hydroxy_MDEA) (M8) [periplasm]. 3-Hydroxy N-Desethylamiodarone (3-Hydroxy_MDEA) (M8) diffusion extracellular to periplasm, no gene assigned.
- 3-Hydroxymorphinan O-Glucuronide [extracellular space] ⇌ 3-Hydroxymorphinan O-Glucuronide [periplasm]. 3-Hydroxymorphinan O-Glucuronide diffusion extracellular to periplasm, no gene assigned.
- 3-Hydroxymorphinan O-Glucuronide [periplasm] + proton [periplasm] → 3-Hydroxymorphinan O-Glucuronide [cytosol] + proton [cytosol]. Glucuronate transport in via proton symport 3-Hydroxymorphinan O-Glucuronide, periplasmatic, no gene assigned.
- 3-Hydroxymorphinan [cytosol] → 3-Hydroxymorphinan [periplasm]. beta-glucuronidase reaction product export 3-Hydroxymorphinan, periplasmatic, no gene assigned.
- 3-Hydroxymorphinan [extracellular space] ⇌ 3-Hydroxymorphinan [periplasm]. 3-Hydroxymorphinan diffusion extracellular to periplasm, no gene assigned.
- 4-Aminobutanoate [extracellular space] ⇌ 4-Aminobutanoate [periplasm]. 4-Aminobutanoate diffusion extracellular to periplasm, no gene assigned.
- 4-Aminobutanoate [periplasm] + proton [periplasm] → 4-Aminobutanoate [cytosol] + proton [cytosol]. 4-aminobutyrate reversible transport in via proton symport, irreversible, periplasmatic, no gene assigned.
- 4-Aminobutanoate [cytosol] + L-glutamate [periplasm] ⇌ 4-Aminobutanoate [periplasm] + L-glutamate [cytosol]. 4-aminobutyrate/glutamate antiport, periplasmatic, no gene assigned.
- 4-Aminobenzoate [extracellular space] ⇌ 4-Aminobenzoate [periplasm]. 4-Aminobenzoate diffusion extracellular to periplasm, no gene assigned.
- 4-Aminobenzoate [periplasm] + proton [periplasm] → 4-Aminobenzoate [cytosol] + proton [cytosol]. 4-aminobenzoic acid transport via proton symport, periplasmatic, no gene assigned.
- 4-Dehydroxytempol 1-O-Glucuronide [extracellular space] ⇌ 4-Dehydroxytempol 1-O-Glucuronide [periplasm]. 4-Dehydroxytempol 1-O-Glucuronide diffusion extracellular to periplasm, no gene assigned.
- 4-Dehydroxytempol 1-O-Glucuronide [periplasm] + proton [periplasm] → 4-Dehydroxytempol 1-O-Glucuronide [cytosol] + proton [cytosol]. Glucuronate transport in via proton symport 4-Dehydroxytempol 1-O-Glucuronide, periplasmatic, no gene assigned.
- 4-Dehydroxytempol [cytosol] → 4-Dehydroxytempol [periplasm]. beta-glucuronidase reaction product export 4-Dehydroxytempol, periplasmatic, no gene assigned.
- 4-Dehydroxytempol [extracellular space] ⇌ 4-Dehydroxytempol [periplasm]. 4-Dehydroxytempol diffusion extracellular to periplasm, no gene assigned.
- 4-OH-midazolam-glucuronide [extracellular space] ⇌ 4-OH-midazolam-glucuronide [periplasm]. 4-OH-midazolam-glucuronide diffusion extracellular to periplasm, no gene assigned.
- 4-OH-midazolam-glucuronide [periplasm] + proton [periplasm] → 4-OH-midazolam-glucuronide [cytosol] + proton [cytosol]. Glucuronate transport in via proton symport 4-OH-midazolam-glucuronide, periplasmatic, no gene assigned.
- (4-hydroxyphenyl)acetaldehyde [extracellular space] ⇌ (4-hydroxyphenyl)acetaldehyde [periplasm]. (4-hydroxyphenyl)acetaldehyde diffusion extracellular to periplasm, no gene assigned.
- (4-hydroxyphenyl)acetaldehyde [periplasm] + proton [periplasm] ⇌ (4-hydroxyphenyl)acetaldehyde [cytosol] + proton [cytosol]. (4-hydroxyphenyl)acetaldehyde transport in via proton symport reversible, periplasmatic, no gene assigned.
- 4-OH-midazolam [cytosol] → 4-OH-midazolam [periplasm]. beta-glucuronidase reaction product export 4-OH-midazolam, periplasmatic, no gene assigned.
- 4-OH-midazolam [extracellular space] ⇌ 4-OH-midazolam [periplasm]. 4-OH-midazolam diffusion extracellular to periplasm, no gene assigned.
- 4-Hydroxydiclofenac Glucuronide [extracellular space] ⇌ 4-Hydroxydiclofenac Glucuronide [periplasm]. 4-Hydroxydiclofenac Glucuronide diffusion extracellular to periplasm, no gene assigned.
- 4-Hydroxydiclofenac Glucuronide [periplasm] + proton [periplasm] → 4-Hydroxydiclofenac Glucuronide [cytosol] + proton [cytosol]. Glucuronate transport in via proton symport 4-Hydroxydiclofenac Glucuronide, periplasmatic, no gene assigned.
- 4-Hydroxydiclofenac [cytosol] → 4-Hydroxydiclofenac [periplasm]. beta-glucuronidase reaction product export 4-Hydroxydiclofenac, periplasmatic, no gene assigned.
- 4-Hydroxydiclofenac [extracellular space] ⇌ 4-Hydroxydiclofenac [periplasm]. 4-Hydroxydiclofenac diffusion extracellular to periplasm, no gene assigned.
- 4-Hydroxybenzyl Ketoprofen Glucuronide [extracellular space] ⇌ 4-Hydroxybenzyl Ketoprofen Glucuronide [periplasm]. 4-Hydroxybenzyl Ketoprofen Glucuronide diffusion extracellular to periplasm, no gene assigned.
- 4-Hydroxybenzyl Ketoprofen Glucuronide [periplasm] + proton [periplasm] → 4-Hydroxybenzyl Ketoprofen Glucuronide [cytosol] + proton [cytosol]. Glucuronate transport in via proton symport 4-Hydroxybenzyl Ketoprofen Glucuronide, periplasmatic, no gene assigned.
- 4-Hydroxybenzyl Ketoprofen [cytosol] → 4-Hydroxybenzyl Ketoprofen [periplasm]. beta-glucuronidase reaction product export 4-Hydroxybenzyl Ketoprofen, periplasmatic, no gene assigned.
- 4-Hydroxybenzyl Ketoprofen [extracellular space] ⇌ 4-Hydroxybenzyl Ketoprofen [periplasm]. 4-Hydroxybenzyl Ketoprofen diffusion extracellular to periplasm, no gene assigned.
- 4-Hydroxy Levamisole Glucuronide [extracellular space] ⇌ 4-Hydroxy Levamisole Glucuronide [periplasm]. 4-Hydroxy Levamisole Glucuronide diffusion extracellular to periplasm, no gene assigned.
- 4-Hydroxy Levamisole Glucuronide [periplasm] + proton [periplasm] → 4-Hydroxy Levamisole Glucuronide [cytosol] + proton [cytosol]. Glucuronate transport in via proton symport 4-Hydroxy Levamisole Glucuronide, periplasmatic, no gene assigned.
- 4-Hydroxy Levamisole (M1) [cytosol] → 4-Hydroxy Levamisole (M1) [periplasm]. beta-glucuronidase reaction product export 4-Hydroxy Levamisole (M1), periplasmatic, no gene assigned.
- 4-Hydroxy Levamisole (M1) [extracellular space] ⇌ 4-Hydroxy Levamisole (M1) [periplasm]. 4-Hydroxy Levamisole (M1) diffusion extracellular to periplasm, no gene assigned.
- 4-Hydroxymethamphetamine Glucuronide [extracellular space] ⇌ 4-Hydroxymethamphetamine Glucuronide [periplasm]. 4-Hydroxymethamphetamine Glucuronide diffusion extracellular to periplasm, no gene assigned.
- 4-Hydroxymethamphetamine Glucuronide [periplasm] + proton [periplasm] → 4-Hydroxymethamphetamine Glucuronide [cytosol] + proton [cytosol]. Glucuronate transport in via proton symport 4-Hydroxymethamphetamine Glucuronide, periplasmatic, no gene assigned.
- 4-Hydroxymethamphetamine [cytosol] → 4-Hydroxymethamphetamine [periplasm]. beta-glucuronidase reaction product export 4-Hydroxymethamphetamine, periplasmatic, no gene assigned.
- 4-Hydroxymethamphetamine [extracellular space] ⇌ 4-Hydroxymethamphetamine [periplasm]. 4-Hydroxymethamphetamine diffusion extracellular to periplasm, no gene assigned.
- 4-Hydroxypropranolol Glucuronide [extracellular space] ⇌ 4-Hydroxypropranolol Glucuronide [periplasm]. 4-Hydroxypropranolol Glucuronide diffusion extracellular to periplasm, no gene assigned.
- 4-Hydroxypropranolol Glucuronide [periplasm] + proton [periplasm] → 4-Hydroxypropranolol Glucuronide [cytosol] + proton [cytosol]. Glucuronate transport in via proton symport 4-Hydroxypropranolol Glucuronide, periplasmatic, no gene assigned.
- 4-Hydroxypropanolol [cytosol] → 4-Hydroxypropanolol [periplasm]. beta-glucuronidase reaction product export 4-Hydroxypropanolol, periplasmatic, no gene assigned.
- 4-Hydroxypropanolol [extracellular space] ⇌ 4-Hydroxypropanolol [periplasm]. 4-Hydroxypropanolol diffusion extracellular to periplasm, no gene assigned.
- 4-Hydroxy Triazolam Glucuronide [extracellular space] ⇌ 4-Hydroxy Triazolam Glucuronide [periplasm]. 4-Hydroxy Triazolam Glucuronide diffusion extracellular to periplasm, no gene assigned.
- 4-Hydroxy Triazolam Glucuronide [periplasm] + proton [periplasm] → 4-Hydroxy Triazolam Glucuronide [cytosol] + proton [cytosol]. Glucuronate transport in via proton symport 4-Hydroxy Triazolam Glucuronide, periplasmatic, no gene assigned.
- 4-Hydroxytriazolam [cytosol] → 4-Hydroxytriazolam [periplasm]. beta-glucuronidase reaction product export 4-Hydroxytriazolam, periplasmatic, no gene assigned.
- 4-Hydroxytriazolam [extracellular space] ⇌ 4-Hydroxytriazolam [periplasm]. 4-Hydroxytriazolam diffusion extracellular to periplasm, no gene assigned.
- 4-Hydroxyvoriconazole Glucuronide [extracellular space] ⇌ 4-Hydroxyvoriconazole Glucuronide [periplasm]. 4-Hydroxyvoriconazole Glucuronide diffusion extracellular to periplasm, no gene assigned.
- 4-Hydroxyvoriconazole Glucuronide [periplasm] + proton [periplasm] → 4-Hydroxyvoriconazole Glucuronide [cytosol] + proton [cytosol]. Glucuronate transport in via proton symport 4-Hydroxyvoriconazole Glucuronide, periplasmatic, no gene assigned.
- 4-Hydroxyvoriconazole [cytosol] → 4-Hydroxyvoriconazole [periplasm]. beta-glucuronidase reaction product export 4-Hydroxyvoriconazole, periplasmatic, no gene assigned.
- 4-Hydroxyvoriconazole [extracellular space] ⇌ 4-Hydroxyvoriconazole [periplasm]. 4-Hydroxyvoriconazole diffusion extracellular to periplasm, no gene assigned.
- 5-Aminosalicylic Acid (Mesalamine) [extracellular space] ⇌ 5-Aminosalicylic Acid (Mesalamine) [periplasm]. 5-aminosalicylic acid (Mesalamine) diffusion extracellular to periplasm, no gene assigned.
- 5-Aminosalicylic Acid (Mesalamine) [periplasm] ⇌ 5-Aminosalicylic Acid (Mesalamine) [cytosol]. 5-aminosalicylic acid permease, periplasmatic, no gene assigned.
- 5-Fluorouracil [extracellular space] ⇌ 5-Fluorouracil [periplasm]. 5-Fluorouracil diffusion extracellular to periplasm, no gene assigned.
- 5-Fluorouracil [periplasm] ⇌ 5-Fluorouracil [cytosol]. 5-Fluorouracil transport via Faciliated Diffusion, periplasmatic, no gene assigned.
- 5-Methylthioadenosine [extracellular space] ⇌ 5-Methylthioadenosine [periplasm]. 5-Methylthioadenosine diffusion extracellular to periplasm, no gene assigned.
- 5-Methylthioadenosine [periplasm] ⇌ 5-Methylthioadenosine [cytosol]. Transport of 5-S-Methyl-5-Thioadenosine, periplasmatic, no gene assigned.
- 5-Methyltetrahydrofolate [extracellular space] ⇌ 5-Methyltetrahydrofolate [periplasm]. 5-Methyltetrahydrofolate diffusion extracellular to periplasm, no gene assigned.
- 5-hydroxy-fluvastatin-glucuronide [extracellular space] ⇌ 5-hydroxy-fluvastatin-glucuronide [periplasm]. 5-hydroxy-fluvastatin-glucuronide diffusion extracellular to periplasm, no gene assigned.
- 5-hydroxy-fluvastatin-glucuronide [periplasm] + proton [periplasm] → 5-hydroxy-fluvastatin-glucuronide [cytosol] + proton [cytosol]. Glucuronate transport in via proton symport 5-hydroxy-fluvastatin-glucuronide, periplasmatic, no gene assigned.
- 5-hydroxy-fluvastatin [cytosol] → 5-hydroxy-fluvastatin [periplasm]. beta-glucuronidase reaction product export 5-hydroxy-fluvastatin, periplasmatic, no gene assigned.
- 5-hydroxy-fluvastatin [extracellular space] ⇌ 5-hydroxy-fluvastatin [periplasm]. 5-hydroxy-fluvastatin diffusion extracellular to periplasm, no gene assigned.
- 5-Hydroxy-Sulfapyridine-O-Glucuronide [extracellular space] ⇌ 5-Hydroxy-Sulfapyridine-O-Glucuronide [periplasm]. 5-Hydroxy-Sulfapyridine-O-Glucuronide diffusion extracellular to periplasm, no gene assigned.
- 5-Hydroxy-Sulfapyridine-O-Glucuronide [periplasm] + proton [periplasm] → 5-Hydroxy-Sulfapyridine-O-Glucuronide [cytosol] + proton [cytosol]. Glucuronate transport in via proton symport 5-Hydroxy-Sulfapyridine-O-Glucuronide, periplasmatic, no gene assigned.
- 5-Hydroxy-Sulfapyridine [cytosol] → 5-Hydroxy-Sulfapyridine [periplasm]. beta-glucuronidase reaction product export 5-Hydroxy-Sulfapyridine, periplasmatic, no gene assigned.
- 5-Hydroxy-Sulfapyridine [extracellular space] ⇌ 5-Hydroxy-Sulfapyridine [periplasm]. 5-Hydroxy-Sulfapyridine diffusion extracellular to periplasm, no gene assigned.
- 6-beta-OH-gliclazide-glucuronide [extracellular space] ⇌ 6-beta-OH-gliclazide-glucuronide [periplasm]. 6-beta-OH-gliclazide-glucuronide diffusion extracellular to periplasm, no gene assigned.
- 6-beta-OH-gliclazide-glucuronide [periplasm] + proton [periplasm] → 6-beta-OH-gliclazide-glucuronide [cytosol] + proton [cytosol]. Glucuronate transport in via proton symport 6-beta-OH-gliclazide-glucuronide, periplasmatic, no gene assigned.
- 6-beta-OH-gliclazide [cytosol] → 6-beta-OH-gliclazide [periplasm]. beta-glucuronidase reaction product export 6-beta-OH-gliclazide, periplasmatic, no gene assigned.
- 6-beta-OH-gliclazide [extracellular space] ⇌ 6-beta-OH-gliclazide [periplasm]. 6-beta-OH-gliclazide diffusion extracellular to periplasm, no gene assigned.
- 6-hydroxy-fluvastatin-glucuronide [extracellular space] ⇌ 6-hydroxy-fluvastatin-glucuronide [periplasm]. 6-hydroxy-fluvastatin-glucuronide diffusion extracellular to periplasm, no gene assigned.
- 6-hydroxy-fluvastatin-glucuronide [periplasm] + proton [periplasm] → 6-hydroxy-fluvastatin-glucuronide [cytosol] + proton [cytosol]. Glucuronate transport in via proton symport 6-hydroxy-fluvastatin-glucuronide, periplasmatic, no gene assigned.
- 6-hydroxy-fluvastatin [cytosol] → 6-hydroxy-fluvastatin [periplasm]. beta-glucuronidase reaction product export 6-hydroxy-fluvastatin, periplasmatic, no gene assigned.
- 6-hydroxy-fluvastatin [extracellular space] ⇌ 6-hydroxy-fluvastatin [periplasm]. 6-hydroxy-fluvastatin diffusion extracellular to periplasm, no gene assigned.
- 7-Aminoclonazepam [extracellular space] ⇌ 7-Aminoclonazepam [periplasm]. 7-Aminoclonazepam diffusion extracellular to periplasm, no gene assigned.
- 7-beta-OH-gliclazide-glucuronide [extracellular space] ⇌ 7-beta-OH-gliclazide-glucuronide [periplasm]. 7-beta-OH-gliclazide-glucuronide diffusion extracellular to periplasm, no gene assigned.
- 7-beta-OH-gliclazide-glucuronide [periplasm] + proton [periplasm] → 7-beta-OH-gliclazide-glucuronide [cytosol] + proton [cytosol]. Glucuronate transport in via proton symport (in),7-beta-OH-gliclazide-glucuronide, periplasmatic, no gene assigned.
- 7-beta-OH-gliclazide [cytosol] → 7-beta-OH-gliclazide [periplasm]. beta-glucuronidase reaction product export,7-beta-OH-gliclazide, periplasmatic, no gene assigned.
- 7-beta-OH-gliclazide [extracellular space] ⇌ 7-beta-OH-gliclazide [periplasm]. 7-beta-OH-gliclazide diffusion extracellular to periplasm, no gene assigned.
- 7-Dehydrochenodeoxycholate [extracellular space] ⇌ 7-Dehydrochenodeoxycholate [periplasm]. 7-Dehydrochenodeoxycholate diffusion extracellular to periplasm, no gene assigned.
- 3alpha,12alpha-Dihydroxy-7-oxo-5beta-cholanate [extracellular space] ⇌ 3alpha,12alpha-Dihydroxy-7-oxo-5beta-cholanate [periplasm]. 3alpha,12alpha-Dihydroxy-7-oxo-5beta-cholanate diffusion extracellular to periplasm, no gene assigned.
- 3alpha,12alpha-Dihydroxy-7-oxo-5beta-cholanate [periplasm] + proton [periplasm] ⇌ 3alpha,12alpha-Dihydroxy-7-oxo-5beta-cholanate [cytosol] + proton [cytosol]. Bile acid transport, 7-Dehydrocholate, periplasmatic, no gene assigned.
- 7-hydroxy-Efavirenz Glucuronide [extracellular space] ⇌ 7-hydroxy-Efavirenz Glucuronide [periplasm]. 7-hydroxy-Efavirenz Glucuronide diffusion extracellular to periplasm, no gene assigned.
- 7-hydroxy-Efavirenz Glucuronide [periplasm] + proton [periplasm] → 7-hydroxy-Efavirenz Glucuronide [cytosol] + proton [cytosol]. Glucuronate transport in via proton symport 7-hydroxy-Efavirenz Glucuronide, periplasmatic, no gene assigned.
- 7-hydroxy-Efavirenz [cytosol] → 7-hydroxy-Efavirenz [periplasm]. beta-glucuronidase reaction product export 7-hydroxy-Efavirenz, periplasmatic, no gene assigned.
- 7-hydroxy-Efavirenz [extracellular space] ⇌ 7-hydroxy-Efavirenz [periplasm]. 7-hydroxy-Efavirenz diffusion extracellular to periplasm, no gene assigned.
- 8,14-Dihydroxyefavirenz Glucuronide [extracellular space] ⇌ 8,14-Dihydroxyefavirenz Glucuronide [periplasm]. 8,14-Dihydroxyefavirenz Glucuronide diffusion extracellular to periplasm, no gene assigned.
- 8,14-Dihydroxyefavirenz Glucuronide [periplasm] + proton [periplasm] → 8,14-Dihydroxyefavirenz Glucuronide [cytosol] + proton [cytosol]. Glucuronate transport in via proton symport 8 14-Dihydroxyefavirenz Glucuronide, periplasmatic, no gene assigned.
- 8,14-Dihydroxyefavirenz [cytosol] → 8,14-Dihydroxyefavirenz [periplasm]. beta-glucuronidase reaction product export 8 14-Dihydroxyefavirenz, periplasmatic, no gene assigned.
- 8,14-Dihydroxyefavirenz [extracellular space] ⇌ 8,14-Dihydroxyefavirenz [periplasm]. 8,14-Dihydroxyefavirenz diffusion extracellular to periplasm, no gene assigned.
- 8-hydroxy-Efavirenz Glucuronide [extracellular space] ⇌ 8-hydroxy-Efavirenz Glucuronide [periplasm]. 8-hydroxy-Efavirenz Glucuronide diffusion extracellular to periplasm, no gene assigned.
- 8-hydroxy-Efavirenz Glucuronide [periplasm] + proton [periplasm] → 8-hydroxy-Efavirenz Glucuronide [cytosol] + proton [cytosol]. Glucuronate transport in via proton symport 8-hydroxy-Efavirenz Glucuronide, periplasmatic, no gene assigned.
- 8-hydroxy-Efavirenz [cytosol] → 8-hydroxy-Efavirenz [periplasm]. beta-glucuronidase reaction product export 8-hydroxy-Efavirenz, periplasmatic, no gene assigned.
- 8-hydroxy-Efavirenz [extracellular space] ⇌ 8-hydroxy-Efavirenz [periplasm]. 8-hydroxy-Efavirenz diffusion extracellular to periplasm, no gene assigned.
- N-Acetyl-5-Aminosalicylic Acid [cytosol] ⇌ N-Acetyl-5-Aminosalicylic Acid [periplasm]. N-Acetyl-5-Aminosalicylic Acid permease, periplasmatic, no gene assigned.
- N-Acetyl-5-Aminosalicylic Acid [extracellular space] ⇌ N-Acetyl-5-Aminosalicylic Acid [periplasm]. N-Acetyl-5-Aminosalicylic Acid diffusion extracellular to periplasm, no gene assigned.
- Acetoacetate [extracellular space] ⇌ Acetoacetate [periplasm]. acetoacetate diffusion extracellular to periplasm, no gene assigned.
- Acetoacetate [periplasm] + proton [periplasm] ⇌ Acetoacetate [cytosol] + proton [cytosol]. Acetoacetate Transport via Proton Symport, periplasmatic, no gene assigned.
- Acetaldehyde [extracellular space] ⇌ Acetaldehyde [periplasm]. acetaldehyde diffusion extracellular to periplasm, no gene assigned.
- Acetaldehyde [periplasm] ⇌ Acetaldehyde [cytosol]. Acetaldehyde Reversible Transport, periplasmatic, no gene assigned.
- N-acetyl-D-glucosamine [extracellular space] ⇌ N-acetyl-D-glucosamine [periplasm]. N-acetyl-D-glucosamine diffusion extracellular to periplasm, no gene assigned.
- N-acetyl-D-glucosamine [periplasm] + Phosphoenolpyruvate [cytosol] → N-acetyl-D-glucosamine 6-phosphate(2-) [cytosol] + Pyruvate [cytosol]. N-Acetyl-D-glucosamine transport via PEP:Pyr PTS, periplasmatic, no gene assigned.
- N-Acetylisoniazid [cytosol] ⇌ N-Acetylisoniazid [periplasm]. N-Acetylisoniazid permease, periplasmatic, no gene assigned.
- N-Acetylisoniazid [extracellular space] ⇌ N-Acetylisoniazid [periplasm]. N-Acetylisoniazid diffusion extracellular to periplasm, no gene assigned.
- Acetaminophen glucuronide [extracellular space] ⇌ Acetaminophen glucuronide [periplasm]. Acetaminophen glucuronide diffusion extracellular to periplasm, no gene assigned.
- Acetaminophen glucuronide [periplasm] + proton [periplasm] → Acetaminophen glucuronide [cytosol] + proton [cytosol]. Glucuronate transport in via proton symport Acetaminophen glucuronide, periplasmatic, no gene assigned.
- Acetaminophen Glucuronide [extracellular space] ⇌ Acetaminophen Glucuronide [periplasm]. Acetaminophen Glucuronide diffusion extracellular to periplasm, no gene assigned.
- Acetaminophen Glucuronide [periplasm] + proton [periplasm] → Acetaminophen Glucuronide [cytosol] + proton [cytosol]. Glucuronate transport in via proton symport Acetaminophen Glucuronide, periplasmatic, no gene assigned.
- acetaminophen/ paracetamol [cytosol] → acetaminophen/ paracetamol [periplasm]. beta-glucuronidase reaction product export Acetaminophen, periplasmatic, no gene assigned.
- acetaminophen/ paracetamol [extracellular space] ⇌ acetaminophen/ paracetamol [periplasm]. acetaminophen/ paracetamol diffusion extracellular to periplasm, no gene assigned.
- Acetyl 4-Aminobenzoylglycine Glucuronide [extracellular space] ⇌ Acetyl 4-Aminobenzoylglycine Glucuronide [periplasm]. Acetyl 4-Aminobenzoylglycine Glucuronide diffusion extracellular to periplasm, no gene assigned.
- Acetyl 4-Aminobenzoylglycine Glucuronide [periplasm] + proton [periplasm] → Acetyl 4-Aminobenzoylglycine Glucuronide [cytosol] + proton [cytosol]. Glucuronate transport in via proton symport Acetyl 4-Aminobenzoylglycine Glucuronide, periplasmatic, no gene assigned.
- Acetyl 4-Aminobenzoylglycine [cytosol] → Acetyl 4-Aminobenzoylglycine [periplasm]. beta-glucuronidase reaction product export Acetyl 4-Aminobenzoylglycine, periplasmatic, no gene assigned.
- Acetyl 4-Aminobenzoylglycine [extracellular space] ⇌ Acetyl 4-Aminobenzoylglycine [periplasm]. Acetyl 4-Aminobenzoylglycine diffusion extracellular to periplasm, no gene assigned.
- Acetate [extracellular space] ⇌ Acetate [periplasm]. acetate diffusion extracellular to periplasm, no gene assigned.
- Acetate [periplasm] ⇌ Acetate [cytosol]. acetate transporter, periplasmatic, no gene assigned.
- Adenosine [extracellular space] ⇌ Adenosine [periplasm]. Adenosine diffusion extracellular to periplasm, no gene assigned.
- Adenosine [periplasm] + proton [periplasm] ⇌ Adenosine [cytosol] + proton [cytosol]. Adenosine Transport Cnt3, periplasmatic, no gene assigned.

Subsystem: Transport, periplasmatic